# Cardiolipin Biosynthesis CL(i-12:0/i-17:0/18:0/i-24:0) (SMP0455193, PW473092)

Organism: Homo sapiens
Category: Metabolite Pathway / Metabolic

## Description
Cardiolipin (CL) is an important component of the inner mitochondrial membrane where it constitutes about 20% of the total lipid composition. It is essential for the optimal function of numerous enzymes that are involved in mitochondrial energy metabolism (Wikipedia). Cardiolipin biosynthesis occurs mainly in the mitochondria, but there also exists an alternative synthesis route for CDP-diacylglycerol that takes place in the endoplasmic reticulum. This second route may supplement this pathway. All membrane-localized enzymes are coloured dark green in the image. First, dihydroxyacetone phosphate (or glycerone phosphate) from glycolysis is used by the cytosolic enzyme glycerol-3-phosphate dehydrogenase [NAD(+)] to synthesize sn-glycerol 3-phosphate. Second, the mitochondrial outer membrane enzyme glycerol-3-phosphate acyltransferase esterifies an acyl-group to the sn-1 position of sn-glycerol 3-phosphate to form 1-acyl-sn-glycerol 3-phosphate (lysophosphatidic acid or LPA). Third, the enzyme 1-acyl-sn-glycerol-3-phosphate acyltransferase converts LPA into phosphatidic acid (PA or 1,2-diacyl-sn-glycerol 3-phosphate) by esterifying an acyl-group to the sn-2 position of the glycerol backbone. PA is then transferred to the inner mitochondrial membrane to continue cardiolipin synthesis. Fourth, magnesium-dependent phosphatidate cytidylyltransferase catalyzes the conversion of PA into CDP-diacylglycerol. Fifth, CDP-diacylglycerol--glycerol-3-phosphate 3-phosphatidyltransferase synthesizes phosphatidylglycerophosphate (PGP). Sixth, phosphatidylglycerophosphatase and protein-tyrosine phosphatase dephosphorylates PGP to form phosphatidylglycerol (PG). Last, cardiolipin synthase catalyzes the synthesis of cardiolipin by transferring a phosphatidyl group from a second CDP-diacylglycerol to PG. It requires a divalent metal cation cofactor.

## Proteins
Glycerol-3-phosphate dehydrogenase [NAD(+)], cytoplasmic (GPD1, P21695); 1-Acyl-sn-glycerol-3-phosphate acyltransferase epsilon (AGPAT5, Q9NUQ2); Phosphatidate cytidylyltransferase 2 (CDS2, O95674); CDP-diacylglycerol--glycerol-3-phosphate 3-phosphatidyltransferase, mitochondrial (PGS1, Q32NB8); Phosphatidylglycerophosphatase and protein-tyrosine phosphatase 1 (PTPMT1, Q8WUK0); Cardiolipin synthase (CRLS1, Q9UJA2); Glycerol-3-phosphate acyltransferase

## Genes in the diagram
GPAM

## Metabolites
CDP-DG(i-12:0/i-17:0); Coenzyme A; Cytidine monophosphate; Cytidine triphosphate; Dihydroxyacetone phosphate; Glycerol 3-phosphate; Hydrogen Ion; Isododecanoyl-CoA; Isoheptadecanoyl-CoA; LysoPA(i-12:0/0:0); NAD; NADH; PA(i-12:0/i-17:0); PG(16:0/16:0); PGP(i-12:0/i-17:0); Phosphate; Pyrophosphate; Water

## Reactions among these elements
1. Dihydroxyacetone phosphate + NADH => Glycerol 3-phosphate + NAD; catalysed by Glycerol-3-phosphate dehydrogenase [NAD(+)], cytoplasmic (GPD1)
2. Isododecanoyl-CoA + Glycerol 3-phosphate => Coenzyme A + LysoPA(i-12:0/0:0); catalysed by Glycerol-3-phosphate acyltransferase (GPAM)
3. LysoPA(i-12:0/0:0) + Isoheptadecanoyl-CoA => PA(i-12:0/i-17:0) + Coenzyme A; catalysed by 1-Acyl-sn-glycerol-3-phosphate acyltransferase epsilon (AGPAT5)
4. Cytidine triphosphate + PA(i-12:0/i-17:0) => Pyrophosphate + CDP-DG(i-12:0/i-17:0); catalysed by Phosphatidate cytidylyltransferase 2 (CDS2)
5. CDP-DG(i-12:0/i-17:0) + Glycerol 3-phosphate => PGP(i-12:0/i-17:0) + Cytidine monophosphate; catalysed by CDP-diacylglycerol--glycerol-3-phosphate 3-phosphatidyltransferase, mitochondrial (PGS1)

## References
PMID 16678169, PMID 21173190, PMID 22409430, PMID 18238778, PMID 24549054, PMID 7772607, PMID 14702039, PMID 17974005